(96) Exchange Reaction- Alcohols in an organism or community that the file does not name
Subsystem of bacc_sp_cf (Porthmeus/MeMoMe), a genome-scale metabolic model of an organism or community that the file does not name. It holds 1 reaction.

Boundary reactions, extracellular space, enters the system: Methanol.